Biosynthesis of amino acids - Wolbachia endosymbiont of Aedes albopictus
KEGG pathway weq01230
Organism: Wolbachia endosymbiont of Aedes albopictus (Prokaryotes > Bacteria > Alphaproteobacteria > Wolbachia)
Genes are placed on KEGG's reference pathway by orthology. The organism may not use every step.
Class: Pathway map

Citrate cycle, first carbon oxidation, oxaloacetate => 2-oxoglutarate (module M00010, complete in this genome)
Step 1: Oxaloacetate + Acetyl-CoA => Citrate. Citrate + CoA <=> Acetyl-CoA + H2O + Oxaloacetate (R00351, EC 2.3.3.1). Catalysed by citrate synthase: NHG98_02145.
Step 2: Citrate => Isocitrate. Citrate <=> cis-Aconitate + H2O (R01325, EC 4.2.1.3). Catalysed by aconitate hydratase: acnA (NHG98_02010). Then: Isocitrate <=> cis-Aconitate + H2O (R01900, EC 4.2.1.3). Catalysed by aconitate hydratase: acnA. Alternatively: Citrate <=> Isocitrate (R01324, EC 4.2.1.3). Catalysed by aconitate hydratase: acnA.
Step 3: Isocitrate => 2-Oxoglutarate. Isocitrate + NADP+ <=> Oxalosuccinate + NADPH + H+ (R01899, EC 1.1.1.42). Catalysed by isocitrate dehydrogenase: icd (NHG98_05950). Then: Oxalosuccinate <=> 2-Oxoglutarate + CO2 (R00268, EC 1.1.1.42). Catalysed by isocitrate dehydrogenase: icd. Alternatively: Isocitrate + NADP+ <=> 2-Oxoglutarate + CO2 + NADPH + H+ (R00267, EC 1.1.1.42). Catalysed by isocitrate dehydrogenase: icd.

Lysine biosynthesis, succinyl-DAP pathway, aspartate => lysine (module M00016, partly present)
Step 1: L-Aspartate => 4-Phospho-L-aspartate. ATP + L-Aspartate <=> ADP + 4-Phospho-L-aspartate (R00480, EC 2.7.2.4). Catalysed by aspartate kinase: NHG98_05900.
Step 2: 4-Phospho-L-aspartate => L-Aspartate 4-semialdehyde. L-Aspartate 4-semialdehyde + Orthophosphate + NADP+ <=> 4-Phospho-L-aspartate + NADPH + H+ (R02291, EC 1.2.1.11). Catalysed by aspartate-semialdehyde dehydrogenase: NHG98_02640.
Step 3: L-Aspartate 4-semialdehyde => (2S,4S)-4-Hydroxy-2,3,4,5-tetrahydrodipicolinate. L-Aspartate 4-semialdehyde + Pyruvate <=> (2S,4S)-4-Hydroxy-2,3,4,5-tetrahydrodipicolinate + H2O (R10147, EC 4.3.3.7). Catalysed by 4-hydroxy-tetrahydrodipicolinate synthase: dapA (NHG98_03510).
Step 4: (2S,4S)-4-Hydroxy-2,3,4,5-tetrahydrodipicolinate => 2,3,4,5-Tetrahydrodipicolinate. 2,3,4,5-Tetrahydrodipicolinate + NAD+ + H2O <=> (2S,4S)-4-Hydroxy-2,3,4,5-tetrahydrodipicolinate + NADH + H+ (R04198, EC 1.17.1.8). Catalysed by 4-hydroxy-tetrahydrodipicolinate reductase: dapB (NHG98_04135). Alternatively: 2,3,4,5-Tetrahydrodipicolinate + NADP+ + H2O <=> (2S,4S)-4-Hydroxy-2,3,4,5-tetrahydrodipicolinate + NADPH + H+ (R04199, EC 1.17.1.8). Catalysed by 4-hydroxy-tetrahydrodipicolinate reductase: dapB.
Step 5: 2,3,4,5-Tetrahydrodipicolinate => N-Succinyl-2-L-amino-6-oxoheptanedioate. Succinyl-CoA + 2,3,4,5-Tetrahydrodipicolinate + H2O <=> CoA + N-Succinyl-2-L-amino-6-oxoheptanedioate (R04365, EC 2.3.1.117). Catalysed by 2,3,4,5-tetrahydropyridine-2,6-dicarboxylate N-succinyltransferase: dapD (NHG98_01055).
Step 6: N-Succinyl-2-L-amino-6-oxoheptanedioate => N-Succinyl-LL-2,6-diaminoheptanedioate. N-Succinyl-LL-2,6-diaminoheptanedioate + 2-Oxoglutarate <=> N-Succinyl-2-L-amino-6-oxoheptanedioate + L-Glutamate (R04475, EC 2.6.1.17). Catalysed by acetylornithine/N-succinyldiaminopimelate aminotransferase: NHG98_02055, NHG98_06140.
Step 7: N-Succinyl-LL-2,6-diaminoheptanedioate => LL-2,6-Diaminoheptanedioate. N-Succinyl-LL-2,6-diaminoheptanedioate + H2O <=> Succinate + LL-2,6-Diaminoheptanedioate (R02734, EC 3.5.1.18). Catalysed by succinyl-diaminopimelate desuccinylase: dapE (NHG98_03970).
Step 8: LL-2,6-Diaminoheptanedioate <=> meso-2,6-Diaminoheptanedioate (R02735, EC 5.1.1.7). Catalysed by diaminopimelate epimerase: dapF (NHG98_06115).
Step 9: meso-2,6-Diaminoheptanedioate => L-Lysine. Reaction R00451. No gene is listed for this step.

Glycolysis, core module involving three-carbon compounds (module M00002, partly present)
Step 1: Glycerone phosphate <=> D-Glyceraldehyde 3-phosphate. D-Glyceraldehyde 3-phosphate <=> Glycerone phosphate (R01015, EC 5.3.1.1). Catalysed by triosephosphate isomerase (TIM): NHG98_01570.
Step 2: D-Glyceraldehyde 3-phosphate <=> 3-Phospho-D-glyceroyl phosphate. D-Glyceraldehyde 3-phosphate + Orthophosphate + NAD+ <=> 3-Phospho-D-glyceroyl phosphate + NADH + H+ (R01061, EC 1.2.1.12). Catalysed by glyceraldehyde 3-phosphate dehydrogenase (phosphorylating): NHG98_05300.
Step 3: 3-Phospho-D-glyceroyl phosphate <=> 3-Phospho-D-glycerate. ATP + 3-Phospho-D-glycerate <=> ADP + 3-Phospho-D-glyceroyl phosphate (R01512, EC 2.7.2.3). Catalysed by phosphoglycerate kinase: NHG98_03715.
Step 4: 3-Phospho-D-glycerate <=> 2-Phospho-D-glycerate. 2-Phospho-D-glycerate <=> 3-Phospho-D-glycerate (R01518, EC 5.4.2.12). Catalysed by 2,3-bisphosphoglycerate-independent phosphoglycerate mutase: gpmI (NHG98_03805).
Step 5: 2-Phospho-D-glycerate <=> Phosphoenolpyruvate. 2-Phospho-D-glycerate <=> Phosphoenolpyruvate + H2O (R00658, EC 4.2.1.11). Catalysed by enolase 1/2/3: eno (NHG98_02320).
Step 6: Phosphoenolpyruvate => Pyruvate. Reaction R00200. No gene is listed for this step.

Pentose phosphate pathway, non-oxidative phase, fructose-6P => ribose-5P (module M00007, partly present)
Step 1: D-Fructose 6-phosphate + D-Glyceraldehyde 3-phosphate <=> D-Erythrose 4-phosphate + D-Xylulose 5-phosphate (R01067, EC 2.2.1.1). Catalysed by transketolase: NHG98_04290.
Step 2: D-Erythrose 4-phosphate + D-Fructose 6-phosphate <=> Sedoheptulose 7-phosphate + D-Glyceraldehyde 3-phosphate. Sedoheptulose 7-phosphate + D-Glyceraldehyde 3-phosphate <=> D-Erythrose 4-phosphate + D-Fructose 6-phosphate (R08575, EC 2.2.1.2). Catalysed by transaldolase: fsa (NHG98_01550).
Step 3: Sedoheptulose 7-phosphate + D-Glyceraldehyde 3-phosphate <=> D-Ribose 5-phosphate + D-Xylulose 5-phosphate (R01641, EC 2.2.1.1). Catalysed by transketolase: NHG98_04290.
Step 4: D-Xylulose 5-phosphate <=> D-Ribulose 5-phosphate. D-Ribulose 5-phosphate <=> D-Xylulose 5-phosphate (R01529, EC 5.1.3.1). Catalysed by ribulose-phosphate 3-epimerase: rpe (NHG98_01045).
Step 5: D-Ribulose 5-phosphate <=> D-Ribose 5-phosphate. Reaction R01056. No gene is listed for this step.

Further reactions
* L-Cystathionine => L-Homocysteine. L-Cystathionine + H2O <=> L-Homocysteine + Ammonia + Pyruvate (R01286, EC 4.4.1.13). Catalysed by cysteine-S-conjugate beta-lyase: metC (NHG98_01405).
* N-Acetyl-L-glutamate => N-Acetyl-L-glutamate 5-phosphate. ATP + N-Acetyl-L-glutamate <=> ADP + N-Acetyl-L-glutamate 5-phosphate (R02649, EC 2.7.2.8). Catalysed by acetylglutamate kinase: argB (NHG98_04365).
* N-Acetyl-L-glutamate 5-semialdehyde => N-Acetylornithine. N-Acetylornithine + 2-Oxoglutarate <=> N-Acetyl-L-glutamate 5-semialdehyde + L-Glutamate (R02283, EC 2.6.1.11). Catalysed by acetylornithine/N-succinyldiaminopimelate aminotransferase: NHG98_02055, NHG98_06140.
* L-Methionine => S-Adenosyl-L-methionine. Orthophosphate + Diphosphate + S-Adenosyl-L-methionine <=> ATP + L-Methionine + H2O (R00177, EC 2.5.1.6). Catalysed by S-adenosylmethionine synthetase: metK (NHG98_01700).
* D-Fructose 1,6-bisphosphate <=> D-Glyceraldehyde 3-phosphate. D-Fructose 1,6-bisphosphate <=> Glycerone phosphate + D-Glyceraldehyde 3-phosphate (R01068, EC 4.1.2.13). Catalysed by fructose-bisphosphate aldolase, class I: NHG98_03655.
* Phenylpyruvate => L-Phenylalanine. L-Phenylalanine + 2-Oxoglutarate <=> Phenylpyruvate + L-Glutamate (R00694, EC 2.6.1.1). Catalysed by aspartate aminotransferase: NHG98_01160.
* 3-(4-Hydroxyphenyl)pyruvate => L-Tyrosine. L-Tyrosine + 2-Oxoglutarate <=> 3-(4-Hydroxyphenyl)pyruvate + L-Glutamate (R00734, EC 2.6.1.1). Catalysed by aspartate aminotransferase: NHG98_01160.
* D-Ribose 5-phosphate => 5-Phospho-alpha-D-ribose 1-diphosphate. ATP + D-Ribose 5-phosphate <=> AMP + 5-Phospho-alpha-D-ribose 1-diphosphate (R01049, EC 2.7.6.1). Catalysed by ribose-phosphate pyrophosphokinase: NHG98_05355.
* L-Aspartate <=> Oxaloacetate. L-Aspartate + 2-Oxoglutarate <=> Oxaloacetate + L-Glutamate (R00355, EC 2.6.1.1). Catalysed by aspartate aminotransferase: NHG98_01160.
* L-Glutamate => L-Glutamine. ATP + L-Glutamate + Ammonia <=> ADP + Orthophosphate + L-Glutamine (R00253, EC 6.3.1.2). Catalysed by glutamine synthetase: NHG98_06225.
* Glycine <=> L-Serine. 5,10-Methylenetetrahydrofolate + Glycine + H2O <=> Tetrahydrofolate + L-Serine (R00945, EC 2.1.2.1). Catalysed by glycine hydroxymethyltransferase: NHG98_01175.

Modules complete in this genome
* Citrate cycle, first carbon oxidation, oxaloacetate => 2-oxoglutarate (M00010)
* PRPP biosynthesis, ribose-5P => PRPP (M00005)
